504.11 (emmamglass/PATHGENN): Porphyrin and chlorophyll metabolism
Organism: Kingella kingae
22 reactions and 26 genes.
The model file names no subsystems; reactions are grouped by the subsystem or pathway that their identifiers have in BiGG, VMH, KEGG or MetaCyc, so a group may be only a fragment of its pathway.
Identifiers like kki:KKKWG1_0310 are KEGG genes, often of other species, which seem to stand in for this genome's matching genes.

reaction | equation | compartment | EC | gene rule | PMID
rxn38136_c: (S)-4-Amino-5-oxopentanoate 4,5-aminomutase | L-Glutamate1-semialdehyde ⇌ 5-Aminolevulinate | cytosol | 5.4.3.8 | kki:KKKWG1_0310 or nbr:O3I_016765 | -
rxn28081_c: 5-Aminolevulinate hydro-lyase(adding 5-aminolevulinate and | 2 5-Aminolevulinate → 2 H2O + H+ + Porphobilinogen | cytosol | 4.2.1.24 | kki:KKKWG1_0433 | -
rxn30743_c: (4-[2-carboxyethyl]-3-[carboxymethyl]pyrrol-2-yl)methyltransferase (hydrolysing) | 4 Porphobilinogen + H2O → Hydroxymethylbilane + 4 NH3 | cytosol | 2.5.1.61, 4.3.1.8 | kki:KKKWG1_1867 | -
rxn31104_c: Hydroxymethylbilane hydro-lyase(cyclizing) | Hydroxymethylbilane ⇌ H2O + UroporphyrinogenIII | cytosol | 4.2.1.75 | kki:KKKWG1_0990 | -
rxn27432_c: Uroporphyrinogen Iii Decarboxylase | UroporphyrinogenIII + 4 H+ → CoproporphyrinogenIII + 4 CO2 | cytosol | 4.1.1.37 | kki:KKKWG1_1093 | -
rxn32318_c: Coproporphyrinogen-Iii:S-Adenosyl-L-Methionine Oxidoreductase(Decarboxylating) | 2 S-Adenosyl-L-methionine + CoproporphyrinogenIII ⇌ ProtoporphyrinogenIX + 2 CO2 + 2 L-Methionine + 2 5'-Deoxyadenosine | cytosol | 1.3.98.3, 1.3.99.22 | afla:FHG64_11775 or sti:Sthe_2394 or kki:KKKWG1_0979 | -
rxn02304_c: Protoporphyrinogen-IX:oxygen oxidoreductase | 3 O2 + 2 ProtoporphyrinogenIX ⇌ 6 H2O + 2 Protoporphyrin | cytosol | 1.3.3.4 | - | -
rxn30378_c: FCLT | Protoporphyrin + Fe2+ ⇌ Heme + 2 H+ | cytosol | 4.99.1.1 | kki:KKKWG1_1590 | -
rxn38539_c: Magnesium-protoporphyrin IX chelatase | Mg + H2O + ATP + Protoporphyrin ⇌ Mg-protoporphyrin IX + ADP + Phosphate + 3 H+ | cytosol | 6.6.1.1 | nsr:NS506_06356 or mka:MK0192 | -
rxn35413_c: Uroporphyrinogen Methyltransferase | 2 S-Adenosyl-L-methionine + UroporphyrinogenIII ⇌ Precorrin 2 + 2 S-Adenosyl-homocysteine + H+ | cytosol | 2.1.1.107 | kki:KKKWG1_0989 | -
rxn07587_c: S-Adenosyl-L-Methionine:Cobalt-Precorrin-5B (C1)-Methyltransferase | Cobalt-precorrin 5B + S-Adenosyl-L-methionine ⇌ Cobalt-precorrin 6 + S-Adenosyl-homocysteine + H+ | cytosol | 2.1.1.195 | fpr:FP2_02770 or fpa:FPR_29210 or pth:PTH_0951 | -
rxn03514_c: S-adenosyl-L-methionine:precorrin-4 C11 methyltransferase | Precorrin 4 + S-Adenosyl-L-methionine ⇌ Precorrin 5 + S-Adenosyl-homocysteine + H+ | cytosol | 2.1.1.133 | pdu:PDUR_10140 | -
rxn30072_c: Precorrin-4 C11-Methyltransferase | Cobalt-precorrin 4 + S-Adenosyl-L-methionine ⇌ Cobalt-precorrin 5 + S-Adenosyl-homocysteine | cytosol | 2.1.1.133 | pdu:PDUR_10140 | -
rxn04705_c: chlorophyllide-a:NADP+ oxidoreductase | Divinylprotochlorophyllide + NADPH + H+ ⇌ NADP + Protochlorophyllide | cytosol | 1.3.1.75 | red:roselon_00803 | -
rxn04160_c: Atp-Dependent Ferredoxin:Protochlorophyllide-A 7,8-Oxidoreductase | Protochlorophyllide + H2O + ATP + H+ ⇌ Chlorophyllide + ADP + Phosphate | cytosol | 1.18.-.-, 1.3.7.7 | paa:Paes_2027 | -
rxn28310_c: 4VCR | NADP + Chlorophyllide ⇌ Divinyl chlorophyllide a + NADPH + H+ | cytosol | 1.3.1.75 | red:roselon_00803 | -
rxn31826_c: Ferroxidase, Iron Ii:Oxygen Oxidoreductase | 4 Fe2+ + O2 + 4 H+ ⇌ 4 fe3 + 2 H2O | cytosol | 1.16.3.1 | shum:STHU_50010 or kki:KKKWG1_1497 or kki:KKKWG1_1496 | -
rxn10476_c: Hydrogenobyrinic-Acid-A,C-Diamide:Cobalt Cobalt-Ligase (Adp-Forming) | Co2+ + Hydrogenobyrinate diamide + H2O + ATP ⇌ Cob(II)yrinate diamide + ADP + Phosphate + 5 H+ | cytosol | 6.6.1.2 | xba:C7S18_23995 | -
rxn37661_c: Anaerobic Cobalt Chelatase | Sirohydrochlorin + Co2+ ⇌ Cobalt-precorrin 2 + 2 H+ | cytosol | 4.99.1.3 | kal:KALB_1452 | -
rxn35415_c: RXN-10642 | UroporphyrinogenI + 4 H+ → CoproporphyrinogenI + 4 CO2 | cytosol | 4.1.1.37 | kki:KKKWG1_1093 | -
rxn38087_c: CobT | Dimethylbenzimidazole + Nicotinate ribonucleotide ⇌ H+ + Niacin + alpha-Ribazole 5'-phosphate | cytosol | 2.4.2.21 | bpsa:BBU_1201 | -
rxn03150_c: alpha-ribazole 5-phosphate phosphatase | alpha-Ribazole 5'-phosphate + H2O → alpha-Ribazole + Phosphate | cytosol | 3.1.3.73 | kre:GWK63_00375 | -